Draft network from reut st: Glyoxylate and Dicarboxylate metabolism
Organism: Ralstonia pseudosolanacearum GMI1000
14 reactions and 18 genes.
The model file names no subsystems; reactions are grouped by the subsystem or pathway that their identifiers have in BiGG, VMH, KEGG or MetaCyc, so a group may be only a fragment of its pathway.

reaction | equation | compartment | EC | gene rule | PMID
GCALDDr: Glycolaldehyde dehydrogenase | Glycolaldehyde + H2O + NAD+ → Glycolate + 2 H + Nicotinamide adenine dinucleotide reduced | cytosol | 1.2.1.21 | NOGPR | -
GLYCTO1: (S)-2-hydroxy-acid oxidase | Glycolate + Oxygen → Glyoxylate + H2O2 | cytosol | 1.1.3.15 | (RSc2667) or (RSc2666) or (RSc2668) | -
GLYCLTDx: Glycolate dehydrogenase | Glyoxylate + H + Nicotinamide adenine dinucleotide reduced → NAD+ + Glycolate | cytosol | 1.1.1.29 | no_ortholog | -
GLYCLTO: Glycolate oxidase | Ubiquinone + Glycolate → Ubiquinol + Glyoxylate | cytosol | 1.1.1.29 | no_ortholog | -
GLXCL: glyoxalate carboligase | H + 2 Glyoxylate → 2 Hydroxy 3 oxopropanoate + CO2 | cytosol | 4.1.1.47 | RSc3281 | -
TRSARr: tartronate semialdehyde reductase | H + 2 Hydroxy 3 oxopropanoate + Nicotinamide adenine dinucleotide reduced ⇌ NAD+ + glyc_R | cytosol | 1.1.1.60 | RSc3283 | -
GLYCK: glycerate kinase | ATP + glyc_R → ADP + 3 Phospho D glycerate + H | cytosol | 2.7.1.31 | no_ortholog | -
HPYRI: hydroxypyruvate isomerase | Hydroxypyruvate ⇌ 2 Hydroxy 3 oxopropanoate | cytosol | 5.3.1.22 | (RSc3282) or (RSc0020) | -
LCTAD1: lactaldehyde dehydrogenase | NAD+ + H2O + L_Lactaldehyde → Nicotinamide adenine dinucleotide reduced + D_Lactate + 2 H | cytosol | 1.2.1.21, 1.2.1.22 | RSc1456 | -
FMETDF: formylmethionine deformylase | H2O + N Formyl L methionine → L_Methionine + Formate | cytosol | 3.5.1.31 | RSc0070 | -
FDHr: formate dehydrogenase | NAD+ + Formate ⇌ CO2 + Nicotinamide adenine dinucleotide reduced | cytosol | 1.2.1.2 | (RSc2859) or (no_ortholog) or (RSc2370 and RSc2373 and RSc2372 and RSp1048) | -
FORAMD: formamidase | Formamide + H2O → Ammonium + Formate | cytosol | 3.5.1.49 | no_ortholog | -
PGLYCP: Phosphoglycolate phosphatase | H2O + 2_Phosphoglycolate → Glycolate + Phosphate | cytosol | 3.1.3.18 | (RSc2880) or (RSc0271) or (no_ortholog) | -
NFORGLUAH: N-formylglutamate deformylase | H2O + N Formyl L glutamate → L_Glutamate + Formate | cytosol | 3.5.1.68 | no_ortholog | -